A KEGG organism pathway
Organism: Leclercia sp. W6 (Prokaryotes > Bacteria > Enterobacteria > Leclercia)
The steps and any description are KEGG's general ones. This genome's genes are matched to them by orthology.

[Reaction sequence 1]
Step 1: 3-Phospho-D-glycerate => 3-Phosphonooxypyruvate. 3-Phospho-D-glycerate + NAD+ <=> 3-Phosphonooxypyruvate + NADH + H+ (R01513, EC 1.1.1.95). Catalysed by D-3-phosphoglycerate dehydrogenase / 2-oxoglutarate reductase: DVA43_10720, DVA43_22665.
Step 2: 3-Phosphonooxypyruvate => O-Phospho-L-serine. O-Phospho-L-serine + 2-Oxoglutarate <=> 3-Phosphonooxypyruvate + L-Glutamate (R04173, EC 2.6.1.52). Catalysed by phosphoserine aminotransferase: DVA43_10105.
Step 3: O-Phospho-L-serine => L-Serine. O-Phospho-L-serine + H2O <=> L-Serine + Orthophosphate (R00582, EC 3.1.3.3). Catalysed by phosphoserine phosphatase: DVA43_14495.

[Reaction sequence 2 (genes listed for only part of it)]
Step 1: Glycine => L-Serine. 5,10-Methylenetetrahydrofolate + Glycine + H2O <=> Tetrahydrofolate + L-Serine (R00945, EC 2.1.2.1). Catalysed by glycine hydroxymethyltransferase: DVA43_00420.
Step 2: L-Serine => Hydroxypyruvate. Reaction R00588. No gene is listed for this step.
Step 3: Hydroxypyruvate => D-Glycerate. Reaction R01388. No gene is listed for this step.
Step 4: D-Glycerate => 2-Phospho-D-glycerate. D-Glycerate + ATP <=> 2-Phospho-D-glycerate + ADP (R08572, EC 2.7.1.165). Catalysed by glycerate 2-kinase: DVA43_06060.
Step 5: 2-Phospho-D-glycerate <=> Phosphoenolpyruvate. 2-Phospho-D-glycerate <=> Phosphoenolpyruvate + H2O (R00658, EC 4.2.1.11). Catalysed by enolase 1/2/3: DVA43_23210.
Step 6: Phosphoenolpyruvate => Oxaloacetate. Orthophosphate + Oxaloacetate <=> H2O + Phosphoenolpyruvate + CO2 (R00345, EC 4.1.1.31). Catalysed by phosphoenolpyruvate carboxylase: DVA43_18600.
Step 7: Oxaloacetate => (S)-Malate. (S)-Malate + NAD+ <=> Oxaloacetate + NADH + H+ (R00342, EC 1.1.1.37). Catalysed by malate dehydrogenase: DVA43_20525.
Step 8: (S)-Malate => L-Malyl-CoA. Reaction R01256. No gene is listed for this step.
Step 9: L-Malyl-CoA => Glyoxylate. Reaction R00473. No gene is listed for this step.
Step 10: Glyoxylate => Glycine. Reaction R00588. No gene is listed for this step.

[Reaction sequence 3 (genes listed for only part of it)]
Step 1: Formaldehyde => Glycerone. Reaction R01440. No gene is listed for this step.
Step 2: Glycerone => Glycerone phosphate. Reaction R01011. No gene is listed for this step.
Step 3: Glycerone phosphate <=> D-Fructose 1,6-bisphosphate. D-Fructose 1,6-bisphosphate <=> Glycerone phosphate + D-Glyceraldehyde 3-phosphate (R01068, EC 4.1.2.13). Catalysed by fructose-bisphosphate aldolase, class II: DVA43_16125, DVA43_22630; fructose-bisphosphate aldolase, class I: DVA43_02545.
Step 4: D-Fructose 1,6-bisphosphate => D-Fructose 6-phosphate. D-Fructose 1,6-bisphosphate + H2O <=> D-Fructose 6-phosphate + Orthophosphate (R00762, EC 3.1.3.11). Catalysed by fructose-1,6-bisphosphatase II: glpX (DVA43_18495); fructose-1,6-bisphosphatase I: DVA43_15430.

[Further reactions]
Acetate <=> Acetyl phosphate. ATP + Acetate <=> ADP + Acetyl phosphate (R00315, EC 2.7.2.1). Catalysed by acetate kinase: DVA43_01655.
Acetyl phosphate <=> Acetyl-CoA. Acetyl-CoA + Orthophosphate <=> CoA + Acetyl phosphate (R00230, EC 2.3.1.8). Catalysed by phosphate acetyltransferase: DVA43_01650.
Acetate <=> Acetyl-CoA. ATP + Acetate + CoA <=> AMP + Diphosphate + Acetyl-CoA (R00235, EC 6.2.1.1). Catalysed by acetyl-CoA synthetase: acs (DVA43_16155).
(2R)-3-Sulfolactate => 3-Sulfopyruvate. (2R)-3-Sulfolactate + NAD+ <=> 3-Sulfopyruvate + NADH + H+ (R07136, EC 1.1.1.37). Catalysed by malate dehydrogenase: DVA43_20525.
D-Fructose 6-phosphate => D-Fructose 1,6-bisphosphate. ATP + D-Fructose 6-phosphate <=> ADP + D-Fructose 1,6-bisphosphate (R00756, EC 2.7.1.11). Catalysed by 6-phosphofructokinase 1: pfkA (DVA43_18455); 6-phosphofructokinase 2: DVA43_08240.
L-Serine => 5,10-Methylenetetrahydromethanopterin. L-Serine + 5,6,7,8-Tetrahydromethanopterin <=> 5,10-Methylenetetrahydromethanopterin + Glycine + H2O (R09099, EC 2.1.2.1). Catalysed by glycine hydroxymethyltransferase: DVA43_00420.
2-Phospho-D-glycerate <=> 3-Phospho-D-glycerate (R01518, EC 5.4.2.11, 5.4.2.12). Catalysed by 2,3-bisphosphoglycerate-dependent phosphoglycerate mutase: DVA43_11190; 2,3-bisphosphoglycerate-independent phosphoglycerate mutase: DVA43_16980; 2,3-bisphosphoglycerate-dependent phosphoglycerate mutase: DVA43_14455.
Formate => CO2. Formate + NAD+ <=> H+ + CO2 + NADH (R00519, EC 1.17.1.9). Catalysed by formate dehydrogenase major subunit: fdnG (DVA43_18320); formate dehydrogenase iron-sulfur subunit: fdxH (DVA43_18315); formate dehydrogenase subunit gamma: DVA43_18310.
CO2 => Formate. CO2 + Hydrogen <=> Formate (R12754, EC 1.17.98.5). Catalysed by formate dehydrogenase (hydrogenase) / hydrogen-dependent carbon dioxide reductase: DVA43_11925, DVA43_11940, DVA43_16140.
Pyruvate => Phosphoenolpyruvate. ATP + Pyruvate + H2O <=> AMP + Phosphoenolpyruvate + Orthophosphate (R00199, EC 2.7.9.2). Catalysed by pyruvate, water dikinase: DVA43_08130.
Formaldehyde => Formate. Formaldehyde + NAD+ + H2O <=> Formate + NADH + H+ (R00604, EC 1.2.1.46). Catalysed by glutathione-independent formaldehyde dehydrogenase: DVA43_21790.
S-(Hydroxymethyl)glutathione => S-Formylglutathione. S-(Hydroxymethyl)glutathione + NAD+ <=> S-Formylglutathione + NADH + H+ (R06983, EC 1.1.1.284). Catalysed by S-(hydroxymethyl)glutathione dehydrogenase / alcohol dehydrogenase: DVA43_05625.
S-Formylglutathione => Formate. S-Formylglutathione + H2O <=> Formate + Glutathione (R00527, EC 3.1.2.12). Catalysed by S-formylglutathione hydrolase: fghA (DVA43_02190).

[Compounds on the reference map, across all species]
CO2; Pyruvate; Acetyl-CoA; Acetate; Oxaloacetate; Glycine; Glyoxylate; Formate; L-Serine; Formaldehyde; Phosphoenolpyruvate; L-Tyrosine; D-Fructose 6-phosphate; Tetrahydrofolate; Glycerone phosphate; D-Glyceraldehyde 3-phosphate; Methanol; 5,10-Methylenetetrahydrofolate; (S)-Malate; Hydroxypyruvate; Glycerone; 3-Phospho-D-glycerate; D-Ribulose 5-phosphate; Methylamine; Acetyl phosphate; D-Xylulose 5-phosphate; CO; D-Glycerate; 2-Oxoadipate; D-Fructose 1,6-bisphosphate; Tyramine; Dimethylamine; Trimethylamine; Sulfoacetaldehyde; 2-Phospho-D-glycerate; Methanofuran; Coenzyme F420; Formylmethanofuran; O-Phospho-L-serine; S-Formylglutathione; N-Methyl-L-glutamate; Reduced coenzyme F420; Trimethylamine N-oxide; 5,6,7,8-Tetrahydromethanopterin; 5-Formyl-5,6,7,8-tetrahydromethanopterin; Methane; 3-Phosphonooxypyruvate; Coenzyme M; 2-(Methylthio)ethanesulfonate; 5,10-Methenyltetrahydromethanopterin; L-Malyl-CoA; 5,10-Methylenetetrahydromethanopterin; 5-Methyl-5,6,7,8-tetrahydromethanopterin; Coenzyme B; 5-Amino-6-(1-D-ribitylamino)uracil; Coenzyme M 7-mercaptoheptanoylthreonine-phosphate heterodisulfide; 3-Sulfopyruvate; D-arabino-Hex-3-ulose 6-phosphate; (2R)-O-Phospho-3-sulfolactate; (2R)-3-Sulfolactate; S-(Hydroxymethyl)glutathione; (R)-(Homo)2-citrate; 2-Oxopimelate; 2-Oxosuberate; 7-Oxoheptanoic acid; 7-Mercaptoheptanoic acid; 7-Mercaptoheptanoylthreonine; (-)-threo-Iso(homo)2-citrate; (R)-(Homo)3-citrate; (-)-threo-Iso(homo)3-citrate; 5-Methyl-H4SPT; Tetrahydrosarcinapterin; Coenzyme F420-3; Coenzyme F420-1; Coenzyme F420-0; 7,8-Didemethyl-8-hydroxy-5-deazariboflavin; (2S)-Lactyl-2-diphospho-5'-guanosine; (2S)-2-Phospholactate; cis-(Homo)2-aconitate; cis-(Homo)3-aconitate; gamma-Glutamyltyramine; (5-Formylfuran-3-yl)methyl phosphate; [5-(Aminomethyl)furan-3-yl]methyl phosphate; [5-(Aminomethyl)furan-3-yl]methyl diphosphate; (4-{4-[2-(gamma-L-Glutamylamino)ethyl]phenoxymethyl}furan-2-yl)methanamine; 5-Amino-5-(4-hydroxybenzyl)-6-(D-ribitylimino)-5,6-dihydrouracil; Dehydro coenzyme F420-0; Enolpyruvoyl-2-diphospho-5'-guanosine

This pathway is Methane metabolism - Leclercia sp. W6.
KEGG pathway ley00680
Class: Metabolism > Energy metabolism

Methane is metabolized principally by methanotrophs and methanogens in the global carbon cycle. Methanotrophs consume methane as the only source of carbon, while methanogens produce methane as a metabolic byproduct. Methylotrophs, which are microorganisms that can obtain energy for growth by oxidizing one-carbon compounds, such as methanol and methane, are situated between methanotrophs and methanogens. Methanogens can obtain energy for growth by converting a limited number of substrates to methane under anaerobic conditions. Three types of methanogenic pathways are known: CO2 to methane, methanol to methane, and acetate to methane. Methanogens use 2-mercaptoethanesulfonate (CoM; coenzyme M) as the terminal methyl carrier in methanogenesis and have four enzymes for CoM biosynthesis. Coenzyme B-Coenzyme M heterodisulfide reductase (Hdr), requiring for the final reaction steps of methanogenic pathway, is divided into two types: cytoplasmic HdrABC in most methanogens and membrane-bound HdrED in Methanosarcina species. In methanotrophs and methyltrophs methane is oxidized to form formaldehyde, which is at the diverging point for further oxidation to CO2 for energy source and assimilation for biosynthesis. There are three pathways that convert formaldehyde to C2 or C3 compounds: serine pathway, ribulose monophosphate pathway, and xylulose monophosphate pathway. The first two pathways are found in prokaryotes and the third is found in yeast. As a special case of methylotrophs, various amines can be used as carbon sources in trimethylamine metabolism.

[Modules complete in this genome]
Serine biosynthesis, glycerate-3P => serine (M00020)

[Related pathways]
Glycolysis / Gluconeogenesis; Pentose phosphate pathway; Glycine, serine and threonine metabolism; Lysine biosynthesis; Glyoxylate and dicarboxylate metabolism; Other carbon fixation pathways; Riboflavin metabolism; Folate biosynthesis; Nitrogen metabolism; Sulfur metabolism
